One subsystem of AGORA2 Staphylococcus aureus M0375, a genome-scale metabolic model of Staphylococcus aureus M0375, version 2.01: 5 reactions and 5 genes.

1. acetolactate decarboxylase, EC 4.1.1.5
   (S)-2-Acetolactate + H+ → (R)-Acetoin + CO2  (cytosol)
   Genes: UI5_RS04360 or UI5_RS06275

2. acetoin dehydrogenase complex, EC 2.3.1.190
   (R)-Acetoin + CoA + NAD+ ⇌ Acetaldehyde + Acetyl-CoA + H+ + NADH  (cytosol)

3. R R butanediol dehydrogenase, EC 1.1.1.4
   R R 2 3 Butanediol + NAD+ ⇌ (R)-Acetoin + H+ + NADH  (cytosol)
   Genes: UI5_RS07380

4. acyl-CoA dehydrogenase (butanoyl-CoA), EC 1.3.8.1
   crotonoyl-CoA(4-) + H+ + NADH ⇌ Butanoyl-CoA + NAD+  (cytosol)
   Genes: UI5_RS04730 or UI5_RS07620

5. acyl-CoA dehydrogenase (hexanoyl-CoA), EC 1.3.8.1
   H+ + trans-Hex-2-enoyl-CoA + NADH ⇌ Hexanoyl-CoA (n-C6:0CoA) + NAD+  (cytosol)
   Genes: UI5_RS04730 or UI5_RS07620

Genes: UI5_RS04360, UI5_RS06275, UI5_RS04730, UI5_RS07620, UI5_RS07380

Subsystem: Butanoate metabolism